Lysine degradation in Saccharomyces cerevisiae
Subsystem of Saccharomyces_cerevisiae (Yeast-Species-GEMs, yeastGEM), a genome-scale metabolic model of Saccharomyces cerevisiae. It holds 15 reactions and 13 genes.

1. acetyl-CoA C-acetyltransferase, EC 2.3.1.9
   2 acetyl-CoA ⇌ acetoacetyl-CoA + CoA  (cytoplasm)
   Genes: ERG10
   MetaNetX MNXR95194

2. acetyl-CoA C-acetyltransferase, EC 2.3.1.9
   2 acetyl-CoA ⇌ acetoacetyl-CoA + CoA  (mitochondrion)
   Genes: ERG10
   MetaNetX MNXR95194

3. aldehyde dehydrogenase (acetylaldehyde, NAD), EC 1.2.1.5
   acetaldehyde + H2O + NAD → acetate + 2 H+ + NADH  (mitochondrion)
   Genes: ALD4
   KEGG R00710; MetaNetX MNXR95749

4. aldehyde dehydrogenase (acetylaldehyde, NADP), EC 1.2.1.5
   acetaldehyde + H2O + NADP(+) → acetate + 2 H+ + NADPH  (mitochondrion)
   Genes: ALD5 or ALD4
   KEGG R00711; MetaNetX MNXR95750

5. aldehyde dehydrogenase (indole-3-acetaldehyde, NAD), EC 1.2.1.5
   H2O + indol-3-ylacetaldehyde + NAD → 2 H+ + indole-3-acetate + NADH  (mitochondrion)
   Genes: ALD4
   KEGG R02678; MetaNetX MNXR95744

6. aldehyde dehydrogenase (indole-3-acetaldehyde, NADP), EC 1.2.1.5
   H2O + indol-3-ylacetaldehyde + NADP(+) → 2 H+ + indole-3-acetate + NADPH  (mitochondrion)
   Genes: ALD5 or ALD4
   MetaNetX MNXR95746

7. Aminobutyraldehyde dehydrogenase, EC 1.2.1.5
   4-aminobutanal + H2O + NAD → gamma-aminobutyrate + 2 H+ + NADH  (mitochondrion)
   Genes: ALD4
   KEGG R02549; MetaNetX MNXR95191

8. saccharopine dehydrogenase (NADP, L-glutamate forming), EC 1.5.1.10
   H+ + L-allysine + L-glutamate + NADPH → H2O + L-saccharopine + NADP(+)  (cytoplasm)
   Genes: LYS9
   KEGG R02315; MetaNetX MNXR104236

9. saccharopine dehydrogenase (NAD, L-lysine forming), EC 1.5.1.7
   H2O + L-saccharopine + NAD → 2-oxoglutarate + H+ + L-lysine + NADH  (cytoplasm)
   Genes: LYS1
   KEGG R00715; MetaNetX MNXR104237

10. aldehyde dehydrogenase (acetaldehyde, NADP), EC 1.2.1.4
   acetaldehyde + H2O + NADP(+) → acetate + 2 H+ + NADPH  (cytoplasm)
   Genes: ALD6
   KEGG R00711; MetaNetX MNXR95750

11. aldehyde dehydrogenase (indole-3-acetaldehyde, NADP), EC 1.2.1.4
   H2O + indol-3-ylacetaldehyde + NADP(+) → 2 H+ + indole-3-acetate + NADPH  (cytoplasm)
   Genes: ALD6
   MetaNetX MNXR95746

12. succinate-semialdehyde dehydrogenase (NADP), EC 1.2.1.16
   H2O + NADP(+) + succinic semialdehyde → 2 H+ + NADPH + succinate  (cytoplasm)
   Genes: UGA2
   KEGG R00714; MetaNetX MNXR104541

13. glycine-cleavage complex (lipoamide), EC 1.2.4.2, 1.4.4.2, 1.8.1.4, 2.1.2.10, 2.3.1.61
   dihydrolipoamide + NAD → H+ + lipoamide + NADH  (mitochondrion)
   Genes: (GCV3 and GCV1 and LPD1 and GCV2) or (KGD2 and LPD1 and KGD1)
   KEGG R01698; MetaNetX MNXR100066

14. oxoglutarate dehydrogenase (lipoamide), EC 1.2.4.2, 1.8.1.4, 2.3.1.61
   2-oxoglutarate + H+ + lipoamide → CO2 + S(8)-succinyldihydrolipoamide  (mitochondrion)
   Genes: KGD2 and LPD1 and KGD1
   MetaNetX MNXR95657

15. oxoglutarate dehydrogenase (dihydrolipoamide S-succinyltransferase), EC 1.2.4.2, 1.8.1.4, 2.3.1.61
   CoA + S(8)-succinyldihydrolipoamide → dihydrolipoamide + succinyl-CoA  (mitochondrion)
   Genes: KGD2 and LPD1 and KGD1
   MetaNetX MNXR95656

Genes: ERG10, ALD6, ALD4, ALD5, GCV3, GCV1, LPD1, GCV2, KGD2, KGD1, LYS1, LYS9, UGA2